Cardiolipin Biosynthesis CL(i-13:0/a-17:0/i-14:0/i-16:0)[rac] (SMP0421032, PW434225)

Organism: Mus musculus
Category: Metabolite Pathway / Metabolic
Propagated by homology from PW374176

Summary:
Cardiolipin (CL) is an important component of the inner mitochondrial membrane where it constitutes about 20% of the total lipid composition. It is essential for the optimal function of numerous enzymes that are involved in mitochondrial energy metabolism (Wikipedia). Cardiolipin biosynthesis occurs mainly in the mitochondria, but there also exists an alternative synthesis route for CDP-diacylglycerol that takes place in the endoplasmic reticulum. This second route may supplement this pathway. All membrane-localized enzymes are coloured dark green in the image. First, dihydroxyacetone phosphate (or glycerone phosphate) from glycolysis is used by the cytosolic enzyme glycerol-3-phosphate dehydrogenase [NAD(+)] to synthesize sn-glycerol 3-phosphate. Second, the mitochondrial outer membrane enzyme glycerol-3-phosphate acyltransferase esterifies an acyl-group to the sn-1 position of sn-glycerol 3-phosphate to form 1-acyl-sn-glycerol 3-phosphate (lysophosphatidic acid or LPA). Third, the enzyme 1-acyl-sn-glycerol-3-phosphate acyltransferase converts LPA into phosphatidic acid (PA or 1,2-diacyl-sn-glycerol 3-phosphate) by esterifying an acyl-group to the sn-2 position of the glycerol backbone. PA is then transferred to the inner mitochondrial membrane to continue cardiolipin synthesis. Fourth, magnesium-dependent phosphatidate cytidylyltransferase catalyzes the conversion of PA into CDP-diacylglycerol. Fifth, CDP-diacylglycerol--glycerol-3-phosphate 3-phosphatidyltransferase synthesizes phosphatidylglycerophosphate (PGP). Sixth, phosphatidylglycerophosphatase and protein-tyrosine phosphatase dephosphorylates PGP to form phosphatidylglycerol (PG). Last, cardiolipin synthase catalyzes the synthesis of cardiolipin by transferring a phosphatidyl group from a second CDP-diacylglycerol to PG. It requires a divalent metal cation cofactor.

Reactions among these elements:
1. Dihydroxyacetone phosphate + NADH => Glycerol 3-phosphate + NAD; enzyme: Glycerol-3-phosphate dehydrogenase [NAD(+)], cytoplasmic (Gpd1)
2. Isotridecanoyl-CoA + Glycerol 3-phosphate => Coenzyme A + LysoPA(i-13:0/0:0); enzyme: Glycerol-3-phosphate acyltransferase
3. LysoPA(i-13:0/0:0) + Anteisoheptadecanoyl-CoA => PA(i-13:0/a-17:0) + Coenzyme A; enzyme: 1-Acyl-sn-glycerol-3-phosphate acyltransferase epsilon
4. Cytidine triphosphate + PA(i-13:0/a-17:0) => Pyrophosphate + CDP-DG(i-13:0/a-17:0); enzyme: Phosphatidate cytidylyltransferase 2
5. CDP-DG(i-13:0/a-17:0) + Glycerol 3-phosphate => PGP(i-13:0/a-17:0) + Cytidine monophosphate; enzyme: CDP-diacylglycerol--glycerol-3-phosphate 3-phosphatidyltransferase, mitochondrial

Proteins:
Glycerol-3-phosphate dehydrogenase [NAD(+)], cytoplasmic (Gpd1, P13707); Glycerol-3-phosphate dehydrogenase [NAD(+)], cytoplasmic (Gpd1, Q5DTS5); 1-Acyl-sn-glycerol-3-phosphate acyltransferase epsilon (Agpat5, Q9D1E8); 1-acyl-sn-glycerol-3-phosphate acyltransferase epsilon (Agpat5, Q8CGN6); Phosphatidate cytidylyltransferase 2 (Cds2, Q99L43); Phosphatidate cytidylyltransferase 2 (Cds2, Q6NSU1); CDP-diacylglycerol--glycerol-3-phosphate 3-phosphatidyltransferase, mitochondrial (Pgs1, Q8BHF7); CDP-diacylglycerol--glycerol-3-phosphate 3-phosphatidyltransferase, mitochondrial (Pgs1, Q8R4R7); Phosphatidylglycerophosphatase and protein-tyrosine phosphatase 1 (Ptpmt1, Q66GT5); Phosphatidylglycerophosphatase and protein-tyrosine phosphatase 1 (Ptpmt1, Q9D622); Glycerol-3-phosphate acyltransferase; Cardiolipin synthase

Genes in the diagram:
Gpam, Crls1

Metabolites:
Anteisoheptadecanoyl-CoA; CDP-DG(i-13:0/a-17:0); CDP-DG(i-14:0/i-16:0); Coenzyme A; Cytidine monophosphate; Cytidine triphosphate; Dihydroxyacetone phosphate; Glycerol 3-phosphate; Hydrogen Ion; Isotridecanoyl-CoA; LysoPA(i-13:0/0:0); NAD; NADH; PA(i-13:0/a-17:0); PG(16:0/16:0); PGP(i-13:0/a-17:0); Phosphate; Pyrophosphate; Water

References:
PMID 3027100, PMID 3755721, PMID 3015943, PMID 1721057, PMID 16682971, PMID 16141072